One subsystem of AGORA2 Escherichia coli EC1869, a genome-scale metabolic model of Escherichia coli EC1869, version 2.01: 30 reactions and 33 genes.

reaction | equation | compartment | EC | gene rule | PMID
3-deoxy-D-manno-octulosonic-acid 8-phosphate synthease, reversible | D-Arabinose 5-phosphate + Water + Phosphoenolpyruvate <-> 3-Deoxy-D-manno-octulosonate 8-phosphate + hydrogenphosphate | cytosol | 2.5.1.55 | ECEC1869_RS17055 | -
3-deoxy-manno-octulosonate-8-phosphatase | Water + 3-Deoxy-D-manno-octulosonate 8-phosphate -> 3-Deoxy-D-manno-2-octulosonate + hydrogenphosphate | cytosol | 3.1.3.45 | ECEC1869_RS06020 | -
3-deoxy-manno-octulosonate cytidylyltransferase | CTP + 3-Deoxy-D-manno-2-octulosonate -> CMP-3-deoxy-D-manno-octulosonate + Diphosphate | cytosol | 2.7.7.38 | (WP_000011613.1 or ECEC1869_RS19895) or (WP_000890958.1 or ECEC1869_RS15975 or WP_000922446.1 or ECEC1869_RS23925) | -
3-deoxy-D-manno-octulosonic acid transferase | CMP-3-deoxy-D-manno-octulosonate + KDO-lipid IV(A) <-> CMP + proton + KDO(2)-lipid IV(A) | cytosol | 2.4.99.13 | - | -
Endotoxin Synthesis (lauroyl transferase) | Dodecanoyl-ACP (n-C12:0ACP) + KDO(2)-lipid IV(A) -> acyl carrier protein + KDO(2)-lipid IV(A) with laurate | cytosol | 2.3.1.- | ECEC1869_RS00135 or ECEC1869_RS18365 or ECEC1869_RS09930 or ECEC1869_RS13570 | -
Endotoxin Synthesis (myristoyl transferase) | KDO(2)-lipid IV(A) with laurate + Myristoyl-ACP (n-C14:0ACP) -> acyl carrier protein + KDO(2)-lipid (A) | cytosol | 2.3.1.- | - | -
heptosyltransferase I (LPS core synthesis) | ADP-L-glycero-D-manno-heptose + KDO(2)-lipid (A) -> ADP + proton + heptosyl-kdo2-lipidA | cytosol | 2.4.1.- | ECEC1869_RS03940 | -
heptosyltransferase II (LPS core synthesis) | ADP-L-glycero-D-manno-heptose + heptosyl-kdo2-lipidA -> ADP + proton + heptosyl-heptosyl-kdo2-lipidA | cytosol | 2.4.1.- | ECEC1869_RS03945 | -
LPS heptose kinase I (LPS core synthesis) | ATP + heptosyl-heptosyl-kdo2-lipidA -> ADP + proton + phospho-heptosyl-heptosyl-kdo2-lipidA | cytosol | 2.7.1.166 | ECEC1869_RS03910 | -
heptosyltransferase III (LPS core synthesis) | ADP-L-glycero-D-manno-heptose + phospho-heptosyl-heptosyl-kdo2-lipidA -> ADP + proton + heptosyl-phospho-heptosyl-heptosyl-kdo2-lipidA | cytosol | 2.4.1.- | ECEC1869_RS03900 | -
LPS heptose kinase II (LPS core synthesis) | ATP + heptosyl-phospho-heptosyl-heptosyl-kdo2-lipidA -> ADP + proton + phospho-heptosyl-phospho-heptosyl-heptosyl-kdo2-lipidA | cytosol | 2.7.1.167 | ECEC1869_RS03920 | -
3-deoxy-D-manno-octulosonic acid transferase III (LPS core biosynthesis) | CMP-3-deoxy-D-manno-octulosonate + phospho-heptosyl-phospho-heptosyl-heptosyl-kdo2-lipidA -> CMP + proton + kdo-phospho-heptosyl-phospho-heptosyl-heptosyl-kdo2-lipidA | cytosol | 2.4.99.12 | - | -
rhamnosyltransferase I (LPS core biosynthesis) | dTDP-L-rhamnose + kdo-phospho-heptosyl-phospho-heptosyl-heptosyl-kdo2-lipidA -> dTDP + proton + inner core oligosaccharide lipid A (E coli) | cytosol | 2.4.1.- | - | -
glucosyltransferase I (LPS core synthesis) | inner core oligosaccharide lipid A (E coli) + UDPglucose -> glucosyl-inner core oligosaccharide lipid A + proton + UDP | cytosol | 2.4.1.- | ECEC1869_RS03905 | -
galactosyltransferase I (LPS core synthesis) | glucosyl-inner core oligosaccharide lipid A + UDPglucose -> galactosyl-glucosyl-inner core oligosaccharide lipid A + proton + UDP | cytosol | 2.4.1.- | - | -
glucosyltransferase II (LPS core synthesis) | galactosyl-glucosyl-inner core oligosaccharide lipid A + UDPglucose -> glucosyl-galactosyl-glucosyl-inner core oligosaccharide lipid A + proton + UDP | cytosol | 2.4.1.- | ECEC1869_RS03915 | -
glucosyltransferase III (LPS core synthesis) | glucosyl-galactosyl-glucosyl-inner core oligosaccharide lipid A + UDPglucose -> glucosyl-glucosyl-galactosyl-glucosyl-inner core oligosaccharide lipid A + proton + UDP | cytosol | 2.4.1.- | - | -
heptosyltransferase IV (LPS core synthesis) | ADP-L-glycero-D-manno-heptose + glucosyl-glucosyl-galactosyl-glucosyl-inner core oligosaccharide lipid A -> ADP + core oligosaccharide lipid A + proton | cytosol | 2.4.1.56 | ECEC1869_RS03930 | -
3-deoxy-D-manno-octulosonic acid transferase | CMP-3-deoxy-D-manno-octulosonate + 2,3,23-Tetrakis(beta-hydroxymyristoyl)-D-glucosaminyl-1,6-beta-D-glucosamine 1,4-bisphosphate -> CMP + proton + KDO-lipid IV(A) | cytosol | 2.4.99.12 | - | -
sedoheptulose 7-phosphate isomerase (reversible) | Sedoheptulose 7-phosphate <-> D-Glycero-D-manno-heptose 7-phosphate | cytosol | 5.3.1.- | - | -
D-glycero-D-manno-heptose 7-phosphate kinase | ATP + D-Glycero-D-manno-heptose 7-phosphate -> ADP + D-Glycero-D-manno-heptose 1,7-bisphosphate + proton | cytosol | 2.7.1.167, 2.7.7.70 | - | -
D-glycero-D-manno-heptose 1,7-bisphosphate phosphatase | D-Glycero-D-manno-heptose 1,7-bisphosphate + Water -> D-Glycero-D-manno-heptose 1-phosphate + hydrogenphosphate | cytosol | 3.1.3.82, 3.1.3.83 | ECEC1869_RS23795 or WP_001302045.1 | -
D-glycero-D-manno-hepose 1-phosphate adenyltransferase | ATP + D-Glycero-D-manno-heptose 1-phosphate + proton -> ADP-D-glycero-D-manno-heptose + Diphosphate | cytosol | 2.7.1.167, 2.7.7.70 | - | -
ADP-D-glycero-D-manno-heptose epimerase | ADP-D-glycero-D-manno-heptose -> ADP-L-glycero-D-manno-heptose | cytosol | 5.1.3.20 | ECEC1869_RS03950 or (WP_072140345.1 or WP_001301833.1) | -
dTDP-4-dehydrorhamnose reductase, reversible | dTDP-4-dehydro-6-deoxy-L-mannose(2-) + proton + Nicotinamide adenine dinucleotide phosphate - reduced <-> dTDP-L-rhamnose + Nicotinamide adenine dinucleotide phosphate | cytosol | 1.1.1.133 | - | -
UDP-3-O-acetylglucosamine deacetylase | Water + UDP-3-O-(3-hydroxytetradecanoyl)-N-acetylglucosamine -> Acetate + UDP-3-O-(3-hydroxytetradecanoyl)-D-glucosamine | cytosol | 3.5.1.108 | ECEC1869_RS24295 or WP_000595482.1 | -
UDP-3-O-(3-hydroxymyristoyl)glucosamine acyltransferase | (R)-3-Hydroxytetradecanoyl-[acyl-carrier protein] + UDP-3-O-(3-hydroxytetradecanoyl)-D-glucosamine -> acyl carrier protein + proton + UDP-2,3-bis(3-hydroxytetradecanoyl)glucosamine | cytosol | 2.3.1.191 | ECEC1869_RS23905 | -
Lipid A disaccaride synthase | 2,3-Bis(3-hydroxytetradecanoyl)-beta-D-glucosaminyl 1-phosphate + UDP-2,3-bis(3-hydroxytetradecanoyl)glucosamine -> proton + Lipid A Disaccharide + UDP | cytosol | 2.4.1.182 | WP_000139661.1 or ECEC1869_RS23890 | -
Tetraacyldisaccharide 4kinase | ATP + Lipid A Disaccharide -> ADP + proton + 2,3,23-Tetrakis(beta-hydroxymyristoyl)-D-glucosaminyl-1,6-beta-D-glucosamine 1,4-bisphosphate | cytosol | 2.7.1.130 | WP_000570541.1 or ECEC1869_RS19910 | -
UDP-sugar hydrolase | Water + UDP-2,3-bis(3-hydroxytetradecanoyl)glucosamine -> 2 proton + 2,3-Bis(3-hydroxytetradecanoyl)-beta-D-glucosaminyl 1-phosphate + UMP | cytosol | 3.6.1.45 | ECEC1869_RS21990 | -

Subsystem: Lipopolysaccharide biosynthesis